Pathway: Cysteine and methionine metabolism - Legionella pneumophila subsp. pneumophila Lorraine (serogroup 1)
KEGG pathway lpo00270
Organism: Legionella pneumophila subsp. pneumophila Lorraine (serogroup 1) (Prokaryotes > Bacteria > other Gammaproteobacteria > Legionella)
The steps and any description are KEGG's general ones. This genome's genes are matched to them by orthology.
Class: Metabolism > Amino acid metabolism

[Methionine degradation (module M00035, partly present)]
1) L-Methionine => S-Adenosyl-L-methionine. Orthophosphate + Diphosphate + S-Adenosyl-L-methionine <=> ATP + L-Methionine + H2O (R00177, EC 2.5.1.6). Catalysed by S-adenosylmethionine synthetase: metK (LPO_2122).
2) S-Adenosyl-L-methionine => S-Adenosyl-L-homocysteine. Reaction R04858. No gene is listed for this step.
3) S-Adenosyl-L-homocysteine => L-Homocysteine. S-Adenosyl-L-homocysteine + H2O <=> Adenosine + L-Homocysteine (R00192, EC 3.13.2.1). Catalysed by adenosylhomocysteinase: LPO_2237, sahH (LPO_2121).
4) L-Serine + L-Homocysteine => L-Cystathionine. Reaction R01290. No gene is listed for this step.

[Further reactions]
5'-Methylthioadenosine => S-Methyl-5-thio-D-ribose 1-phosphate. 5'-Methylthioadenosine + Orthophosphate <=> Adenine + S-Methyl-5-thio-D-ribose 1-phosphate (R01402, EC 2.4.2.28). Catalysed by purine-nucleoside/S-methyl-5'-thioadenosine phosphorylase / adenosine deaminase: LPO_1315.
L-Aspartate => 4-Phospho-L-aspartate. ATP + L-Aspartate <=> ADP + 4-Phospho-L-aspartate (R00480, EC 2.7.2.4). Catalysed by bifunctional diaminopimelate decarboxylase / aspartate kinase: lysAC (LPO_1862).
4-Phospho-L-aspartate => L-Aspartate 4-semialdehyde. L-Aspartate 4-semialdehyde + Orthophosphate + NADP+ <=> 4-Phospho-L-aspartate + NADPH + H+ (R02291, EC 1.2.1.11). Catalysed by aspartate-semialdehyde dehydrogenase: asd (LPO_2373).
L-Cystathionine => L-Homocysteine. L-Cystathionine + H2O <=> L-Homocysteine + Ammonia + Pyruvate (R01286, EC 4.4.1.13). Catalysed by cysteine-S-conjugate beta-lyase: metB (LPO_0971).
O-Acetyl-L-serine + Hydrogen sulfide => L-Cysteine. O-Acetyl-L-serine + Hydrogen sulfide <=> L-Cysteine + Acetate (R00897, EC 2.5.1.47). Catalysed by cysteine synthase: cysK (LPO_3279).
(S)-2-Aminobutanoate => gamma-L-Glutamyl-L-2-aminobutyrate. ATP + L-Glutamate + (S)-2-Aminobutanoate <=> ADP + Orthophosphate + gamma-L-Glutamyl-L-2-aminobutyrate (R10993, EC 6.3.2.2). Catalysed by glutamate---cysteine ligase: gshA (LPO_1913).
gamma-L-Glutamyl-L-2-aminobutyrate => Ophthalmate. ATP + gamma-L-Glutamyl-L-2-aminobutyrate + Glycine <=> ADP + Orthophosphate + Ophthalmate (R10994, EC 6.3.2.3). Catalysed by glutathione synthase: gshB (LPO_1912).
L-Cysteine <=> Pyruvate. L-Cysteine + H2O <=> Hydrogen sulfide + Pyruvate + Ammonia (R00782, EC 4.4.1.13). Catalysed by cysteine-S-conjugate beta-lyase: metB.
3-Sulfino-L-alanine => 3-Sulfinylpyruvate. 3-Sulfino-L-alanine + 2-Oxoglutarate <=> 3-Sulfinylpyruvate + L-Glutamate (R02619, EC 2.6.1.1). Catalysed by aspartate aminotransferase: LPO_2614, LPO_0079, aspB (LPO_2740).
L-Cysteine <=> Mercaptopyruvate. L-Cysteine + 2-Oxoglutarate <=> Mercaptopyruvate + Glutamate (R00896, EC 2.6.1.1). Catalysed by aspartate aminotransferase: LPO_2614, LPO_0079, aspB.
L-Cysteate <=> 3-Sulfopyruvate. L-Cysteate + 2-Oxoglutarate <=> 3-Sulfopyruvate + L-Glutamate (R02433, EC 2.6.1.1). Catalysed by aspartate aminotransferase: LPO_2614, LPO_0079, aspB.
L-Cystine => Thiocysteine. L-Cystine + H2O <=> Pyruvate + Ammonia + Thiocysteine (R02408, EC 4.4.1.13). Catalysed by cysteine-S-conjugate beta-lyase: metB.
L-Serine => Dehydroalanine. L-Serine <=> Dehydroalanine + H2O (R00590, EC 4.3.1.17). Catalysed by L-serine dehydratase: sdhL (LPO_0870).
O-Phospho-L-serine <=> 3-Phosphonooxypyruvate. O-Phospho-L-serine + 2-Oxoglutarate <=> 3-Phosphonooxypyruvate + L-Glutamate (R04173, EC 2.6.1.52). Catalysed by phosphoserine aminotransferase: serC (LPO_1415).
O-Phospho-L-serine => L-Cysteine. O-Phospho-L-serine + Hydrogen sulfide <=> L-Cysteine + Orthophosphate (R07274, EC 2.5.1.47). Catalysed by cysteine synthase: cysK.
1-Aminocyclopropane-1-carboxylate => 2-Oxobutanoate. 1-Aminocyclopropane-1-carboxylate + H2O <=> 2-Oxobutanoate + Ammonia (R00997, EC 3.5.99.7). Catalysed by 1-aminocyclopropane-1-carboxylate deaminase: LPO_1356.
(2R)-3-Sulfolactate <=> 3-Sulfopyruvate. (2R)-3-Sulfolactate + NAD+ <=> 3-Sulfopyruvate + NADH + H+ (R07136, EC 1.1.1.37). Catalysed by malate dehydrogenase: mdh (LPO_2431).
